One subsystem of AGORA2 Escherichia coli 96 0107, a genome-scale metabolic model of Escherichia coli 96 0107, version 2.01: 4 reactions and 8 genes.

reaction | equation | compartment | EC | gene rule | PMID
geranyl-diphosphate diphosphate-lyase [(3R)-linalool-forming] | Geranyl diphosphate + Water ⇌ (3R)-Linalool + Diphosphate | cytosol | - | WP_000424181.1 or BD89_RS18425 | -
geranial:NAD+ oxidoreductase | Water + Nicotinamide adenine dinucleotide + trans-Citral ⇌ Geranic acid + 2 proton + Nicotinamide adenine dinucleotide - reduced | cytosol | - | WP_000799956.1 or BD89_RS04555 | -
3-hydroxy-5-methylhex-4-enoyl-CoA:NAD+ oxidoreductase | 3-Hydroxy-5-methylhex-4-enoyl-CoA + Nicotinamide adenine dinucleotide ⇌ 5-Methyl-3-oxo-4-hexenoyl-CoA + proton + Nicotinamide adenine dinucleotide - reduced | cytosol | - | BD89_RS02200 or BD89_RS09610 | -
3-hydroxy-3-(4-methylpent-3-en-1-yl)glutaryl-CoA acetate-lyase | 3-Hydroxy-3-(4-methylpent-3-en-1-yl)glutaryl-CoA ⇌ 7-Methyl-3-oxo-6-octenoyl-CoA + Acetate | cytosol | - | BD89_RS05445 or WP_000224714.1 | -

Genes: WP_000424181.1, BD89_RS18425, WP_000799956.1, BD89_RS04555, BD89_RS02200, BD89_RS09610, BD89_RS05445, WP_000224714.1

Subsystem: Geraniol degradation